Cardiolipin Biosynthesis CL(11:0/16:0/i-18:0/i-24:0) (SMP0184846, PW186538)

Organism: Homo sapiens
Category: Metabolite Pathway / Metabolic

Description
Cardiolipin (CL) is an important component of the inner mitochondrial membrane where it constitutes about 20% of the total lipid composition. It is essential for the optimal function of numerous enzymes that are involved in mitochondrial energy metabolism (Wikipedia). Cardiolipin biosynthesis occurs mainly in the mitochondria, but there also exists an alternative synthesis route for CDP-diacylglycerol that takes place in the endoplasmic reticulum. This second route may supplement this pathway. All membrane-localized enzymes are coloured dark green in the image. First, dihydroxyacetone phosphate (or glycerone phosphate) from glycolysis is used by the cytosolic enzyme glycerol-3-phosphate dehydrogenase [NAD(+)] to synthesize sn-glycerol 3-phosphate. Second, the mitochondrial outer membrane enzyme glycerol-3-phosphate acyltransferase esterifies an acyl-group to the sn-1 position of sn-glycerol 3-phosphate to form 1-acyl-sn-glycerol 3-phosphate (lysophosphatidic acid or LPA). Third, the enzyme 1-acyl-sn-glycerol-3-phosphate acyltransferase converts LPA into phosphatidic acid (PA or 1,2-diacyl-sn-glycerol 3-phosphate) by esterifying an acyl-group to the sn-2 position of the glycerol backbone. PA is then transferred to the inner mitochondrial membrane to continue cardiolipin synthesis. Fourth, magnesium-dependent phosphatidate cytidylyltransferase catalyzes the conversion of PA into CDP-diacylglycerol. Fifth, CDP-diacylglycerol--glycerol-3-phosphate 3-phosphatidyltransferase synthesizes phosphatidylglycerophosphate (PGP). Sixth, phosphatidylglycerophosphatase and protein-tyrosine phosphatase dephosphorylates PGP to form phosphatidylglycerol (PG). Last, cardiolipin synthase catalyzes the synthesis of cardiolipin by transferring a phosphatidyl group from a second CDP-diacylglycerol to PG. It requires a divalent metal cation cofactor.

Reactions among these elements
1. Dihydroxyacetone phosphate + NADH => Glycerol 3-phosphate + NAD; enzyme: Glycerol-3-phosphate dehydrogenase [NAD(+)], cytoplasmic (GPD1)

Proteins
Glycerol-3-phosphate dehydrogenase [NAD(+)], cytoplasmic (GPD1, P21695); 1-Acyl-sn-glycerol-3-phosphate acyltransferase epsilon (AGPAT5, Q9NUQ2); Phosphatidate cytidylyltransferase 2 (CDS2, O95674); CDP-diacylglycerol--glycerol-3-phosphate 3-phosphatidyltransferase, mitochondrial (PGS1, Q32NB8); Phosphatidylglycerophosphatase and protein-tyrosine phosphatase 1 (PTPMT1, Q8WUK0); Cardiolipin synthase (CRLS1, Q9UJA2); Glycerol-3-phosphate acyltransferase

Genes in the diagram
GPAM

Metabolites
CDP-DG(i-18:0/i-24:0); Coenzyme A; Cytidine monophosphate; Cytidine triphosphate; Dihydroxyacetone phosphate; Glycerol 3-phosphate; Hydrogen Ion; NAD; NADH; PG(16:0/16:0); Phosphate; Pyrophosphate; Undecanoyl-CoA; Water

References
PMID 16678169, PMID 21173190, PMID 22409430, PMID 18238778, PMID 16460752, PMID 24549054, PMID 7772607, PMID 14702039, PMID 17974005